One subsystem of AGORA2 Erysipelotrichaceae nov ERR1204057, a genome-scale metabolic model of Erysipelotrichaceae nov ERR1204057, version 2.01: 3 reactions and 8 genes.

1. prephenate dehydrogenase, EC 1.3.1.12
   NAD+ + Prephenate -> 3-(4-hydroxyphenyl)pyruvate + CO2 + NADH  (cytosol)
   Genes: ERR1204057.contigs.RAST.CDS.1152

2. Tyrosine Transaminase, EC 2.6.1.1, 2.6.1.5, 2.6.1.57, 2.6.1.9
   2-Oxoglutarate + L-tyrosine <-> 3-(4-hydroxyphenyl)pyruvate + L-glutamate  (cytosol)
   Genes: (ERR1204057.contigs.RAST.CDS.1399 or ERR1204057.contigs.RAST.CDS.1860 or ERR1204057.contigs.RAST.CDS.1582 or ERR1204057.contigs.RAST.CDS.2252 or ERR1204057.contigs.RAST.CDS.2605 or ERR1204057.contigs.RAST.CDS.1703) or ERR1204057.contigs.RAST.CDS.2605 or (ERR1204057.contigs.RAST.CDS.84 and unknown gene)

3. PrephenateNADP+ oxidoreductase(decarboxylating), EC 1.3.1.13
   NADP+ + Prephenate -> 3-(4-hydroxyphenyl)pyruvate + CO2 + NADPH  (cytosol)
   Genes: ERR1204057.contigs.RAST.CDS.1152

Subsystem: Tyrosine metabolism